One subsystem of AGORA2 Stenotrophomonas maltophilia R551 3, a genome-scale metabolic model of Stenotrophomonas maltophilia R551 3, version 2.01: 9 reactions and 17 genes.

reaction | equation | compartment | EC | gene rule | PMID
Carbamoyl-Phosphate Synthase (Glutamine-Hydrolysing) | 2 ATP + L-glutamine + Water + Bicarbonate → 2 ADP + Carbamoyl phosphate + L-glutamate + 2 proton + hydrogenphosphate | cytosol | 6.3.5.5 | 391008.4.1838_4.peg or 391008.4.1839_1.peg | -
aspartate carbamoyltransferase | L-aspartate + Carbamoyl phosphate → N-Carbamoyl-L-aspartate + proton + hydrogenphosphate | cytosol | 2.1.3.2 | 391008.4.959_5.peg | -
Dihydroorotase | (S)-dihydroorotate + Water ⇌ N-Carbamoyl-L-aspartate + proton | cytosol | 3.5.2.3 | 391008.4.2752_6.peg | -
CTP Synthase (Glutamine) | ATP + L-glutamine + Water + UTP → ADP + CTP + L-glutamate + 2 proton + hydrogenphosphate | cytosol | 6.3.4.2 | 391008.4.1473_19.peg | -
dihydoorotic acid dehydrogenase (quinone8) | (S)-dihydroorotate + Ubiquinone-8 → Orotate + Ubiquinol-8 | cytosol | 1.3.5.2 | 391008.4.1750_12.peg | -
Orotidine-5-phosphate pyrophosphate phosphoribosyltransferase | Orotate + 5-Phospho-alpha-D-ribose 1-diphosphate → Orotidine 5-phosphate + Diphosphate | cytosol | 2.4.2.10 | 391008.4.296_13.peg | -
Orotidine-5-Phosphate Decarboxylase | proton + Orotidine 5-phosphate → Carbon dioxide + UMP | cytosol | 4.1.1.23 | 391008.4.54_14.peg | -
dihydroorotic acid (menaquinone-8) | (S)-dihydroorotate + Menaquinone 8 → Menaquinol 8 + Orotate | cytosol | 1.3.5.2 | 391008.4.1750_12.peg | -
yUMP synthetase | alpha-D-Ribose 5-phosphate + uracil ⇌ Water + Pseudouridine 5-phosphate | cytosol | 4.2.1.70 | (SMAL_RS14515 and SMAL_RS14310) or (SMAL_RS19745 and SMAL_RS02320 and SMAL_RS13680 and SMAL_RS13605 and (SMAL_RS16060 or WP_041864577.1) and SMAL_RS04035) | -

Genes: 391008.4.959_5.peg, 391008.4.1838_4.peg, 391008.4.1839_1.peg, 391008.4.1473_19.peg, 391008.4.1750_12.peg, 391008.4.2752_6.peg, 391008.4.54_14.peg, 391008.4.296_13.peg, SMAL_RS14515, SMAL_RS14310, SMAL_RS19745, SMAL_RS02320, SMAL_RS13680, SMAL_RS13605, SMAL_RS16060, WP_041864577.1, SMAL_RS04035

Subsystem: Pyrimidine synthesis